Selenoamino acid metabolism in Clostridium botulinum A str. ATCC 19397
Subsystem of AGORA 1.03 Clostridium botulinum A str. ATCC 19397, a genome-scale metabolic model of Clostridium botulinum A str. ATCC 19397. It holds 3 reactions and 6 genes.

reaction | equation | compartment | EC | gene rule | PMID
Se-Adenosylselenohomocysteine Hydrolase | H2O + Se-Adenosylselenohomocysteine → Adenosine + Selenohomocysteine | cytosol | 3.3.1.1 | g.1488.peg.542 or g.1488.peg.3505 | -
Selanocystathionine Beta-Synthase | Selenohomocysteine + L-serine → H2O + Selenocystathionine | cytosol | 4.2.1.22 | g.1488.peg.3011 | -
Selenophosphate Synthase | ATP + H2O + Selenide → AMP + phosphate + Selenophosphate | cytosol | 2.7.9.3 | ((g.1488.peg.2581)) or ((g.1488.peg.1952 or g.1488.peg.297)) | -

Genes: g.1488.peg.542, g.1488.peg.3505, g.1488.peg.3011, g.1488.peg.2581, g.1488.peg.1952, g.1488.peg.297